O-Antigen nucleotide sugar biosynthesis - Wolbachia endosymbiont of Aedes aegypti
KEGG pathway weg00541
Organism: Wolbachia endosymbiont of Aedes aegypti (Prokaryotes > Bacteria > Alphaproteobacteria > Wolbachia)
Derived from the reference map by orthology, which does not show that the pathway is active here.
Class: Metabolism > Glycan biosynthesis and metabolism

Reactions
- UDP-glucose => UDP-glucuronate. UDP-glucose + H2O + 2 NAD+ <=> UDP-glucuronate + 2 NADH + 2 H+ (R00286, EC 1.1.1.22). Catalysed by UDPglucose 6-dehydrogenase: L0Z57_03070.
- N-Acetyl-alpha-D-glucosamine 1-phosphate => UDP-N-acetyl-alpha-D-glucosamine. UTP + N-Acetyl-alpha-D-glucosamine 1-phosphate <=> Diphosphate + UDP-N-acetyl-alpha-D-glucosamine (R00416, EC 2.7.7.23). Catalysed by bifunctional UDP-N-acetylglucosamine pyrophosphorylase / glucosamine-1-phosphate N-acetyltransferase: glmU (L0Z57_00650).

Other genes on the map
- L0Z57_03460: phosphomannomutase/phosphoglucomutase [K01840; EC 5.4.2.8]
